Xylan Metabolism in an organism or community that the file does not name
Subsystem of SRR9220016.asm1 (Gibbons-Lab/2021_microbiome_course_data), a genome-scale metabolic model of an organism or community that the file does not name. It holds 4 reactions and 1 gene.
The model file names no subsystems; reactions are grouped by the subsystem or pathway that their identifiers have in BiGG, VMH, KEGG or MetaCyc, so a group may be only a fragment of its pathway.

- H2O + Xylan (4 backbone units, 1 glcur side chain) <-> D-Glucuronate + Xylotetraose in the cytosol. Alpha-glucuronidase, de-branching xylan, no gene assigned.
- 3 H2O + Xylotetraose <-> 4 D-Xylose in the cytosol. Exo-xylosidase, encoded by k141_58_119.
- 2 H2O + Xylotriose <-> 3 D-Xylose in the cytosol. Exo-xylosidase, encoded by k141_58_119.
- H2O + Xylobiose <-> 2 D-Xylose in the cytosol. Exo-xylosidase, encoded by k141_58_119.